model (aimeepotter/Gc_GENRE_2022): Pyruvate metabolism
Organism: an organism or community that the file does not name
3 reactions and 4 genes.
The model file names no subsystems; reactions are grouped by the subsystem or pathway that their identifiers have in BiGG, VMH, KEGG or MetaCyc, so a group may be only a fragment of its pathway.

1. Acetate kinase, EC 2.7.2.1, 2.7.2.15
   Acetate + ATP ⇌ Acetyl-phosphate + ADP  (cytosol)
   Genes: NGO1521 or NGO0977
   Rhea 11352, 11353; KEGG R00315; MetaNetX MNXR95269

2. Phosphotransacetylase, EC 2.3.1.8
   Acetyl-CoA + Phosphate ⇌ Acetyl-phosphate + Coenzyme-A  (cytosol)
   Genes: NGO0214
   Rhea 19521, 19522; KEGG R00230; MetaNetX MNXR103319

3. D-lactate dehydrogenase, EC 1.1.1.28
   D-Lactate + Nicotinamide-adenine-dinucleotide ⇌ H + Nicotinamide-adenine-dinucleotide--reduced + Pyruvate  (cytosol)
   Genes: NGO1336

Genes: NGO1521, NGO0977, NGO1336, NGO0214